Bradyrhizobium japonicum USDA 110 (ModelSEED/ProjectNotebooks): Fatty acid biosynthesis
Organism: Bradyrhizobium diazoefficiens USDA 110
39 reactions and 23 genes.
The model file names no subsystems; reactions are grouped by the subsystem or pathway that their identifiers have in BiGG, VMH, KEGG or MetaCyc, so a group may be only a fragment of its pathway.

- H+ + CoA + ATP + Palmitate → Palmitoyl-CoA + AMP + PPi in the cytosol. Palmitate:CoA ligase (AMP-forming) (EC 6.2.1.3), encoded by peg_5963 or peg_3433 or peg_980 or peg_3402 or peg_4711 or peg_7820 or peg_509 or peg_2948 or peg_1319 or peg_1329.
- hexadecanoyl-acp + CoA ⇌ Palmitoyl-CoA + ACP in the cytosol. hexadecanoyl-ACP:[acyl-carrier-protein] transferase, encoded by peg_4082.
- ACP + Malonyl-CoA ⇌ CoA + Malonyl-acyl-carrierprotein- in the cytosol. malonyl-ACP:[acyl-carrier-protein] transferase (EC 2.3.1.39, 2.3.1.85, 2.3.1.86), encoded by peg_4082.
- H+ + Hexanoyl-ACP + Malonyl-acyl-carrierprotein- → CO2 + 3-oxooctanoyl-acp + ACP in the cytosol. hexanoyl-[acyl-carrier protein]:malonyl-[acyl-carrier-protein] (EC 2.3.1.179, 2.3.1.180, 2.3.1.41), encoded by peg_770 or peg_3808 or peg_5020 or peg_4085.
- (R)-3-Hydroxyoctanoyl-[acyl-carrier protein] + NADP ⇌ H+ + NADPH + 3-oxooctanoyl-acp in the cytosol. (3R)-3-Hydroxyoctanoyl-[acyl-carrier-protein]:NADP+ oxidoreductase (EC 1.1.1.100, 2.3.1.85, 2.3.1.86), encoded by peg_7566 or peg_2915 or peg_4083.
- Acetyl-CoA + ACP ⇌ Acetyl-ACP + CoA in the cytosol. acetyl-CoA:[acyl-carrier-protein] S-acetyltransferase (EC 2.3.1.179, 2.3.1.180, 2.3.1.38), encoded by peg_3808 or peg_5020 or peg_4085.
- H+ + Acetyl-ACP + Malonyl-acyl-carrierprotein- → CO2 + Acetoacetyl-ACP + ACP in the cytosol. Acyl-[acyl-carrier-protein]:malonyl-[acyl-carrier-protein] (EC 2.3.1.179, 2.3.1.180, 2.3.1.41), encoded by peg_770 or peg_3808 or peg_5020 or peg_4085.
- NADP + (R)-3-Hydroxybutanoyl-[acyl-carrier protein] ⇌ H+ + NADPH + Acetoacetyl-ACP in the cytosol. (3R)-3-Hydroxybutanoyl-[acyl-carrier protein]:NADP+ oxidoreductase (EC 1.1.1.100, 2.3.1.85, 2.3.1.86), encoded by peg_7566 or peg_2915 or peg_4083.
- H+ + Malonyl-acyl-carrierprotein- + Octanoyl-ACP → CO2 + 3-oxodecanoyl-acp + ACP in the cytosol. Octanoyl-[acyl-carrier protein]:malonyl-[acyl-carrier-protein] (EC 2.3.1.179, 2.3.1.180, 2.3.1.41), encoded by peg_770 or peg_3808 or peg_5020 or peg_4085.
- (R)-3-Hydroxydecanoyl-[acyl-carrier protein] + NADP ⇌ H+ + NADPH + 3-oxodecanoyl-acp in the cytosol. (3R)-3-Hydroxydecanoyl-[acyl-carrier-protein]:NADP+ oxidoreductase (EC 1.1.1.100, 2.3.1.85, 2.3.1.86), encoded by peg_7566 or peg_2915 or peg_4083.
- H+ + Myristoyl-ACP + Malonyl-acyl-carrierprotein- → 3-oxohexadecanoyl-acp + CO2 + ACP in the cytosol. Tetradecanoyl-[acyl-carrier protein]:malonyl-[acyl-carrier-protein] (EC 2.3.1.179, 2.3.1.180, 2.3.1.41), encoded by peg_770 or peg_3808 or peg_5020 or peg_4085.
- NADP + R-3-hydroxypalmitoyl-acyl-carrierprotein- ⇌ H+ + NADPH + 3-oxohexadecanoyl-acp in the cytosol. (3R)-3-Hydroxypalmitoyl-[acyl-carrier-protein]:NADP+ oxidoreductase (EC 1.1.1.100, 2.3.1.85, 2.3.1.86), encoded by peg_7566 or peg_2915 or peg_4083.
- H+ + Dodecanoyl-ACP + Malonyl-acyl-carrierprotein- → CO2 + ACP + 3-oxotetradecanoyl-acp in the cytosol. dodecanoyl-[acyl-carrier-protein]:malonyl-[acyl-carrier-protein] (EC 2.3.1.179, 2.3.1.180, 2.3.1.41), encoded by peg_770 or peg_3808 or peg_5020 or peg_4085.
- NADP + HMA ⇌ H+ + NADPH + 3-oxotetradecanoyl-acp in the cytosol. (3R)-3-Hydroxytetradecanoyl-[acyl-carrier-protein]:NADP+ (EC 1.1.1.100, 2.3.1.85, 2.3.1.86), encoded by peg_7566 or peg_2915 or peg_4083.
- H+ + Butyryl-ACP + Malonyl-acyl-carrierprotein- → CO2 + 3-Oxohexanoyl-[acp] + ACP in the cytosol. butyryl-[acyl-carrier protein]:malonyl-[acyl-carrier-protein] (EC 2.3.1.179, 2.3.1.180, 2.3.1.41), encoded by peg_770 or peg_3808 or peg_5020 or peg_4085.
- NADP + D-3-Hydroxyhexanoyl-[acp] ⇌ H+ + NADPH + 3-Oxohexanoyl-[acp] in the cytosol. (3R)-3-Hydroxyhexanoyl-[acyl-carrier-protein]:NADP+ oxidoreductase (EC 1.1.1.100, 2.3.1.85, 2.3.1.86), encoded by peg_7566 or peg_2915 or peg_4083.
- H+ + Decanoyl-ACP + Malonyl-acyl-carrierprotein- → CO2 + 3-oxododecanoyl-acp + ACP in the cytosol. Decanoyl-[acyl-carrier protein]:malonyl-[acyl-carrier-protein] (EC 2.3.1.179, 2.3.1.180, 2.3.1.41), encoded by peg_770 or peg_3808 or peg_5020 or peg_4085.
- NADP + D-3-Hydroxydodecanoyl-[acp] ⇌ H+ + NADPH + 3-oxododecanoyl-acp in the cytosol. (3R)-3-Hydroxydodecanoyl-[acyl-carrier-protein]:NADP+ oxidoreductase (EC 1.1.1.100, 2.3.1.85, 2.3.1.86), encoded by peg_7566 or peg_2915 or peg_4083.
- (R)-3-Hydroxybutanoyl-[acyl-carrier protein] ⇌ But-2-enoyl-[acyl-carrier protein] + H2O in the cytosol. (3R)-3-Hydroxybutanoyl-[acyl-carrier-protein] hydro-lyase (EC 4.2.1.58), encoded by peg_4851 or peg_769.
- H+ + NADPH + But-2-enoyl-[acyl-carrier protein] → NADP + Butyryl-ACP in the cytosol. Butyryl-[acyl-carrier protein]:malonyl-CoA (EC 1.3.1.10), encoded by peg_1230.
- H+ + But-2-enoyl-[acyl-carrier protein] + NADH → NAD + Butyryl-ACP in the cytosol. Butyryl-[acyl-carrier protein]:malonyl-CoA (EC 1.3.1.9, 2.3.1.86), encoded by peg_771 or peg_2629.
- D-3-Hydroxydodecanoyl-[acp] ⇌ (2E)-Dodecenoyl-[acp] + H2O in the cytosol. (3R)-3-Hydroxybutanoyl-[acyl-carrier-protein] hydro-lyase (EC 2.3.1.85, 2.3.1.86, 4.2.1.58), encoded by peg_4851 or peg_769.
- H+ + NADPH + (2E)-Dodecenoyl-[acp] → Dodecanoyl-ACP + NADP in the cytosol. Dodecanoyl-[acyl-carrier protein]: malonyl-CoA (EC 1.3.1.10, 1.3.1.39, 2.3.1.85), encoded by peg_1230.
- H+ + (2E)-Dodecenoyl-[acp] + NADH → NAD + Dodecanoyl-ACP in the cytosol. Dodecanoyl-[acyl-carrier protein]:malonyl-CoA (EC 1.3.1.9, 2.3.1.86), encoded by peg_771 or peg_2629.
- R-3-hydroxypalmitoyl-acyl-carrierprotein- ⇌ (2E)-Hexadecenoyl-[acp] + H2O in the cytosol. (3R)-3-Hydroxypalmitoyl-[acyl-carrier-protein] hydro-lyase (EC 2.3.1.85, 2.3.1.86, 4.2.1.61), encoded by peg_4851 or peg_769.
- H+ + (2E)-Hexadecenoyl-[acp] + NADPH → NADP + hexadecanoyl-acp in the cytosol. Hexadecanoyl-[acyl-carrier protein:malonyl-CoA (EC 1.3.1.10, 2.3.1.85), encoded by peg_1230.
- H+ + (2E)-Hexadecenoyl-[acp] + NADH → NAD + hexadecanoyl-acp in the cytosol. Hexadecanoyl-[acyl-carrier protein]:malonyl-CoA (EC 1.3.1.9, 2.3.1.86), encoded by peg_771 or peg_2629.
- (R)-3-Hydroxydecanoyl-[acyl-carrier protein] ⇌ (2E)-Decenoyl-[acp] + H2O in the cytosol. (3R)-3-Hydroxybutanoyl-[acyl-carrier-protein] hydro-lyase (EC 2.3.1.85, 2.3.1.86, 4.2.1.58), encoded by peg_4851 or peg_769.
- H+ + NADPH + (2E)-Decenoyl-[acp] → NADP + Decanoyl-ACP in the cytosol. Decanoyl-[acyl-carrier protein]:malonyl-CoA (EC 1.3.1.10, 2.3.1.85), encoded by peg_1230.
- H+ + (2E)-Decenoyl-[acp] + NADH → NAD + Decanoyl-ACP in the cytosol. Decanoyl-[acyl-carrier protein]:malonyl-CoA (EC 1.3.1.9, 2.3.1.86), encoded by peg_771 or peg_2629.
- (R)-3-Hydroxyoctanoyl-[acyl-carrier protein] ⇌ H2O + (2E)-Octenoyl-[acp] in the cytosol. (3R)-3-Hydroxybutanoyl-[acyl-carrier-protein] hydro-lyase (EC 2.3.1.85, 2.3.1.86, 4.2.1.58), encoded by peg_4851 or peg_769.
- H+ + NADPH + (2E)-Octenoyl-[acp] → NADP + Octanoyl-ACP in the cytosol. Octanoyl-[acyl-carrier protein]:malonyl-CoA (EC 1.3.1.10, 1.3.1.39, 2.3.1.85), encoded by peg_1230.
- H+ + NADH + (2E)-Octenoyl-[acp] → NAD + Octanoyl-ACP in the cytosol. Octanoyl-[acyl-carrier protein]:malonyl-CoA (EC 1.3.1.9, 2.3.1.86), encoded by peg_771 or peg_2629.
- D-3-Hydroxyhexanoyl-[acp] ⇌ (2E)-Hexenoyl-[acp] + H2O in the cytosol. (3R)-3-Hydroxybutanoyl-[acyl-carrier-protein] hydro-lyase (EC 2.3.1.85, 2.3.1.86, 4.2.1.58), encoded by peg_4851 or peg_769.
- H+ + NADPH + (2E)-Hexenoyl-[acp] → Hexanoyl-ACP + NADP in the cytosol. Hexanoyl-[acyl-carrier protein]:oxoacyl- and enoyl-reducing and (EC 1.3.1.10, 1.3.1.39, 2.3.1.85), encoded by peg_1230.
- H+ + (2E)-Hexenoyl-[acp] + NADH → NAD + Hexanoyl-ACP in the cytosol. Hexanoyl-[acyl-carrier protein]:malonyl-CoA (EC 1.3.1.9, 2.3.1.86), encoded by peg_771 or peg_2629.
- HMA ⇌ H2O + (2E)-Tetradecenoyl-[acp] in the cytosol. (3R)-3-Hydroxypalmitoyl-[acyl-carrier-protein] hydro-lyase (EC 2.3.1.85, 2.3.1.86, 4.2.1.59), encoded by peg_4851 or peg_769.
- H+ + NADPH + (2E)-Tetradecenoyl-[acp] → NADP + Myristoyl-ACP in the cytosol. Tetradecanoyl-[acyl-carrier protein]:malonyl-CoA (EC 1.3.1.10, 2.3.1.85), encoded by peg_1230.
- H+ + NADH + (2E)-Tetradecenoyl-[acp] → NAD + Myristoyl-ACP in the cytosol. Tetradecanoyl-[acyl-carrier protein]:malonyl-CoA (EC 1.3.1.9, 2.3.1.86), encoded by peg_771 or peg_2629.